ubiquinol-9 biosynthesis (eukaryotic) in an organism or community that the file does not name
Subsystem of model_Enovogranatense_root (Grupo-de-Diseno-de-Productos-y-Procesos/GEMs-E.-novogranatense), a genome-scale metabolic model of an organism or community that the file does not name. It holds 3 reactions and 3 genes.
The model file names no subsystems; reactions are grouped by the subsystem or pathway that their identifiers have in BiGG, VMH, KEGG or MetaCyc, so a group may be only a fragment of its pathway.

1. RXN-9278, EC 1.14.13.-
   NADPH + O2 + H+ + Nonaprenyl-4-hydroxybenzoate <-> H2O + NADP + 3,4-dihydroxy-5-all-trans-nonaprenylbenzoate  (m0)
   Genes: KAJ8751662.1

2. 3-nonaprenyl-4,5-dihydroxybenzoate methyltransferase, EC 2.1.1.114
   S-Adenosyl-L-methionine + 3,4-dihydroxy-5-all-trans-nonaprenylbenzoate <-> S-Adenosyl-homocysteine + H+ + 3-(3,7,11,15,19,23-nonamethyltetracosa-2,6,10,14,18,22-hexaenyl) -4-hydroxy-5-methoxy-benzoic acid  (m0)
   Genes: KAJ8754383.1

3. RXN-9284, EC 4.1.1.-
   H+ + 3-(3,7,11,15,19,23-nonamethyltetracosa-2,6,10,14,18,22-hexaenyl) -4-hydroxy-5-methoxy-benzoic acid <-> CO2 + 2-methoxy-6-(all-trans-nonaprenyl)phenol  (m0)
   Genes: KAJ8898980.1

Genes: KAJ8754383.1, KAJ8751662.1, KAJ8898980.1